Propanoate metabolism in Schleiferilactobacillus perolens DSM 12744
Subsystem of Lactobacillus perolens DSM 12744 (Tjmoutinho/Lactobacillus), a genome-scale metabolic model of Schleiferilactobacillus perolens DSM 12744. It holds 8 reactions and 10 genes.
The model file names no subsystems; reactions are grouped by the subsystem or pathway that their identifiers have in BiGG, VMH, KEGG or MetaCyc, so a group may be only a fragment of its pathway.

reaction | equation | compartment | EC | gene rule | PMID
(S)-2-Methyl-3-oxopropanoyl-CoA:pyruvate carboxyltransferase | Pyruvate + D-methylmalonyl-CoA ⇌ Oxaloacetate + Propionyl-CoA | cytosol | 2.1.3.1 | 1423792_._3_._peg_._1645 | -
Malonyl-CoA:pyruvate carboxytransferase | Pyruvate + Malonyl-CoA ⇌ Acetyl-CoA + Oxaloacetate | cytosol | 2.1.3.1 | 1423792_._3_._peg_._1645 | -
propanoyl-CoA:formate C-propanoyltransferase | CoA + 2-Oxobutyrate ⇌ Formate + Propionyl-CoA | cytosol | 2.3.1.-, 2.3.1.54 | 1423792_._3_._peg_._1286 | -
propanoyl-CoA:phosphate propanoyltransferase | Phosphate + Propionyl-CoA ⇌ CoA + Propionyl phosphate | cytosol | 2.3.1.-, 2.3.1.222, 2.3.1.8 | 1423792_._3_._peg_._2362 | -
ATP:propanoate phosphotransferase | ATP + Propionate ⇌ ADP + Propionyl phosphate | cytosol | 2.7.2.1, 2.7.2.15 | 1423792_._3_._peg_._1922 or 1423792_._3_._peg_._3240 | -
3-oxopropanoate:NADP+ oxidoreductase (CoA-malonylating) | NADP + CoA + 3-Oxopropanoate ⇌ NADPH + H+ + Malonyl-CoA | cytosol | 1.2.1.-, 1.2.1.18, 1.2.1.75 | 1423792_._3_._peg_._1981 | -
glycerone-phosphate phosphate-lyase (methylglyoxal-forming) | Glycerone-phosphate → Phosphate + 2-Oxopropanal | cytosol | 4.2.3.3 | 1423792_._3_._peg_._1057 | -
2-Hydroxybutyrate:NAD+ oxidoreductase | NAD + 2-Hydroxybutyrate ⇌ NADH + H+ + 2-Oxobutyrate | cytosol | 1.1.1.27 | 1423792_._3_._peg_._1073 or 1423792_._3_._peg_._1202 or 1423792_._3_._peg_._2115 | -